Path2Models BMID000000142287: Folate biosynthesis
Organism: Xanthomonas citri subsp. citri Aw12879
25 reactions and 18 genes.
The model assigns no subsystems; reactions are grouped by the KEGG pathway of their KEGG reaction, so a group may be only a fragment of its pathway. Arrows are two-way because the pipeline did not curate directions.

- H(+) + NADH(2-) + folate ⇌ dihydrofolate(2-) + NAD(+) in the intracellular. dihydrofolate:NAD+ oxidoreductase (EC 1.5.1.3), encoded by XCAW_03735.
- H(+) + NADH(2-) + dihydrofolate(2-) ⇌ (6S)-5,6,7,8-tetrahydrofolate + NAD(+) in the intracellular. 5,6,7,8-tetrahydrofolate:NAD+ oxidoreductase (EC 1.5.1.3), encoded by XCAW_03735.
- 2 H(+) + 2 NADH(2-) + folate ⇌ (6S)-5,6,7,8-tetrahydrofolate + 2 NAD(+) in the intracellular. 5,6,7,8-tetrahydrofolate:NAD+ oxidoreductase (EC 1.5.1.3), encoded by XCAW_03735.
- H(+) + dihydrofolate(2-) + NADPH ⇌ NADP(+) + (6S)-5,6,7,8-tetrahydrofolate in the intracellular. 5,6,7,8-tetrahydrofolate:NADP+ oxidoreductase (EC 1.5.1.3), encoded by XCAW_03735.
- H(+) + NADPH + folate ⇌ dihydrofolate(2-) + NADP(+) in the intracellular. dihydrofolate:NADP+ oxidoreductase (EC 1.5.1.3), encoded by XCAW_03735.
- H(+) + dihydrofolate(2-) + ADP + phosphate ⇌ ATP + L-glutamate + 7,8-dihydropteroate in the intracellular. 7,8-dihydropteroate:L-glutamate ligase (ADP-forming) (EC 6.3.2.12, 6.3.2.17), encoded by XCAW_03553.
- 2-Amino-4-hydroxy-6-hydroxymethyl-7,8-dihydropteridine diphosphate + 4-aminobenzoate ⇌ diphosphate(3-) + 7,8-dihydropteroate in the intracellular. 2-amino-4-hydroxy-6-hydroxymethyl-7,8-dihydropteridine-diphosphate:4-aminobenzoate 2-amino-4-hydroxydihydropteridine-6-methenyltransferase (EC 2.5.1.15), encoded by XCAW_02336.
- H2O + 7,8-dihydropteroate ⇌ 4-aminobenzoate + 2-amino-6-(hydroxymethyl)-7,8-dihydropteridin-4-ol in the intracellular. 2-amino-4-hydroxy-6-hydroxymethyl-7,8-dihydropteridine:4-aminobenzoate 2-amino-4-hydroxydihydropteridine-6-methenyltransferase (EC 2.5.1.15), encoded by XCAW_02336.
- H(+) + 2-Amino-4-hydroxy-6-hydroxymethyl-7,8-dihydropteridine diphosphate + AMP ⇌ ATP + 2-amino-6-(hydroxymethyl)-7,8-dihydropteridin-4-ol in the intracellular. ATP:2-amino-4-hydroxy-6-hydroxymethyl-7,8-dihydropteridine 6'-pyrophosphotransferase (EC 2.7.6.3), encoded by XCAW_02621 or XCAW_03895.
- 7,8-dihydroneopterin ⇌ glycolaldehyde + 2-amino-6-(hydroxymethyl)-7,8-dihydropteridin-4-ol in the intracellular. 2-amino-4-hydroxy-6-(D-erythro-1,2,3-trihydroxypropyl)-7,8-dihydropteridine glycolaldehyde-lyase (EC 4.1.2.25), encoded by XCAW_04632.
- H2O + GTP ⇌ diphosphate(3-) + cyclic pyranopterin monophosphate hydrate in the intracellular. GTP 8,9-lyase (cyclic pyranopterin monophosphate-forming) (EC 4.1.99.18), encoded by XCAW_01195 or XCAW_01196.
- cyclic pyranopterin monophosphate hydrate + 2 a sulfur acceptor ⇌ Molybdopterin in the intracellular. R09395, encoded by XCAW_01197 or XCAW_01198.
- Tetrahydrofolyl-[Glu](n) + ATP + L-glutamate ⇌ Tetrahydrofolyl-[Glu](n) + ADP + phosphate in the intracellular. Tetrahydrofolyl-[Glu](n):L-glutamate gamma-ligase (ADP-forming) (EC 6.3.2.17), encoded by XCAW_03553.
- ATP + (6S)-5,6,7,8-tetrahydrofolate + L-glutamate ⇌ a tetrahydrofolate-glutamate + ADP + phosphate in the intracellular. Tetrahydrofolate:L-glutamate gamma-ligase (ADP-forming) (EC 6.3.2.17), encoded by XCAW_03553.
- 2 H(+) + 2 NADPH + folate ⇌ 2 NADP(+) + (6S)-5,6,7,8-tetrahydrofolate in the intracellular. 5,6,7,8-tetrahydrofolate:NADP+ oxidoreductase (EC 1.5.1.3), encoded by XCAW_03735.
- 3 H(+) + 7-cyano-7-deazaguanine + 2 NADPH ⇌ 7-ammoniomethyl-7-deazaguanine + 2 NADP(+) in the intracellular. 7-aminomethyl-7-carbaguanine:NADP+ oxidoreductase (EC 1.7.1.13), encoded by XCAW_04608.
- H(+) + H2O + GTP ⇌ Formamidopyrimidine nucleoside triphosphate in the intracellular. GTP 8,9-hydrolase (EC 3.5.4.16), encoded by XCAW_04670.
- H2O + Formamidopyrimidine nucleoside triphosphate ⇌ 2 H(+) + formate + triaminopyrimidine triphosphate in the intracellular. formamidopyrimidine nucleoside triphosphate amidohydrolase (EC 3.5.4.16), encoded by XCAW_04670.
- H(+) + triaminopyrimidine triphosphate ⇌ 2,5-Diamino-6-(5'-triphosphoryl-3',4'-trihydroxy-2'-oxopentyl)- amino-4-oxopyrimidine in the intracellular. 2,5-Diaminopyrimidine nucleoside triphosphate mutase (EC 3.5.4.16), encoded by XCAW_04670.
- H(+) + H2O + 7,8-dihydroneopterin 3'-triphosphate(4-) ⇌ 2,5-Diamino-6-(5'-triphosphoryl-3',4'-trihydroxy-2'-oxopentyl)- amino-4-oxopyrimidine in the intracellular. 2-Amino-4-hydroxy-6-(erythro-1,2,3-trihydroxypropyl) dihydropteridine triphosphate hydrolase (EC 3.5.4.16), encoded by XCAW_04670.
- H(+) + H2O + 7-cyano-7-deazaguanine + ADP + phosphate ⇌ NH4(+) + ATP + 7-carboxy-7-deazaguanine in the intracellular. 7-carboxy-7-carbaguanine:ammonia ligase (ADP-forming) (EC 6.3.4.20), encoded by XCAW_03422.
- H(+) + 6-carboxy-5,6,7,8-tetrahydropterin ⇌ NH4(+) + 7-carboxy-7-deazaguanine in the intracellular. 6-carboxy-5,6,7,8-tetrahydropterin ammonia-lyase (EC 4.3.99.3), encoded by XCAW_03424.
- 3 H2O + 7,8-dihydroneopterin 3'-triphosphate(4-) ⇌ 2 H(+) + 3 phosphate + 7,8-dihydroneopterin in the intracellular. 2-Amino-4-hydroxy-6-(erythro-1,2,3-trihydroxypropyl) dihydropteridine triphosphate phosphohydrolase (alkaline optimum) (EC 3.1.3.1), encoded by XCAW_00130 or XCAW_00131 or XCAW_01414.
- H(+) + triphosphate(4-) + 6-pyruvoyl-5,6,7,8-tetrahydropterin ⇌ H(+) + 7,8-dihydroneopterin 3'-triphosphate(4-) in the intracellular. 2-amino-4-hydroxy-6-(erythro-1,2,3-trihydroxypropyl) dihydropteridine triphosphate lyase (EC 4.2.3.12), encoded by XCAW_04316.
- H(+) + H2O + 7,8-dihydroneopterin 3'-triphosphate(4-) ⇌ 2 H(+) + 6-carboxy-5,6,7,8-tetrahydropterin + triphosphate(4-) + acetaldehyde in the intracellular. 7,8-dihydroneopterin 3'-triphosphate acetaldehyde-lyase (6-carboxy-5,6,7,8-tetrahydropterin and triphosphate-forming) (EC 4.1.2.50), encoded by XCAW_04316.